target_model_Cluster03_t1pks_t3pks_nrps (kaist-sbml/gem), a genome-scale metabolic model of an organism or community that the file does not name: subsystems with one or two reactions

Glyoxylate Metabolism
- 2 Glyoxylate + H+ → CO2 + 2-Hydroxy-3-oxopropanoate in the cytoplasm. glyoxalate carboligase (EC 4.1.1.47), encoded by SVEN_RS25735 or SVEN_RS30170 or SVEN_RS29485 or SVEN_RS33130.
- ATP + (R)-Glycerate → 3-Phospho-D-glycerate + H+ + ADP in the cytoplasm. glycerate kinase (EC 2.7.1.31), encoded by SVEN_RS31185.

Biosynthesis of siderophore group nonribosomal peptides
- isochorismate(2-) + H2O ⇌ Pyruvate + (2S,3S)-2,3-Dihydro-2,3-dihydroxybenzoate in the cytoplasm. Isochorismate pyruvate-hydrolase, encoded by SVEN_RS02345 or SVEN_RS27415 or SVEN_RS04570.

Arachidonic acid metabolism
- H2O + phosphatidylcholine ⇌ arachidonate + 1-Acyl-sn-glycero-3-phosphocholine in the cytoplasm. phosphatidylcholine 2-acylhydrolase, encoded by SVEN_RS05130 or SVEN_RS31995 or SVEN_RS14460 or SVEN_RS04870 or SVEN_RS00365 or SVEN_RS32785 or SVEN_RS04125 or SVEN_RS13990 or SVEN_RS10865 or SVEN_RS20630 or SVEN_RS32725.

D-Arginine and D-ornithine metabolism
- Ammonium + 5-amino-2-oxopentanoic acid zwitterion + Hydrogen peroxide ⇌ D-ornithinium(1+) + O2 + H2O in the cytoplasm. D-Ornithine:oxygen oxidoreductase (deaminating), encoded by SVEN_RS35350.
- D-argininium(1+) + H2O + O2 ⇌ Ammonium + 5-guanidino-2-oxopentanoate + Hydrogen peroxide in the cytoplasm. D-Arginine:oxygen oxidoreductase (deaminating), encoded by SVEN_RS35350.

Fatty acid degradation
- Aldehyde + H2O + NAD+ ⇌ NADH + 2 H+ + Fatty in the cytoplasm. aldehyde:NAD+ oxidoreductase, encoded by SVEN_RS17835.
- NADH + H+ + Aldehyde ⇌ NAD+ + ROH in the cytoplasm. primary_alcohol:NAD+ oxidoreductase, encoded by SVEN_RS09820.

Fatty acid elongation
- CoA + 3-oxo-fatty acyl-CoA(4-) ⇌ Acetyl-CoA + acyl-CoA in the cytoplasm. Acyl-CoA:acetyl-CoA C-acyltransferase, encoded by SVEN_RS09860.
- H2O + trans-2,3-Dehydroacyl-CoA ⇌ (S)-3-hydroxyacyl-CoA(4-) in the cytoplasm. (3S)-3-hydroxyacyl-CoA hydro-lyase, encoded by SVEN_RS28785 or SVEN_RS02310 or SVEN_RS27670 or SVEN_RS15340 or SVEN_RS08145 or SVEN_RS01330 or SVEN_RS00115.

Naphthalene degradation
- NADH + 2-Naphthaldehyde + H+ ⇌ (2-Naphthyl)methanol + NAD+ in the cytoplasm. (2-naphthyl)methanol:NAD+ oxidoreductase, encoded by SVEN_RS09820.
- NADH + H+ + 1-Naphthaldehyde ⇌ NAD+ + 1-Hydroxymethylnaphthalene in the cytoplasm. 1-hydroxymethylnaphthalene:NAD+ oxidoreductase, encoded by SVEN_RS09820.

Phosphonate and phosphinate metabolism
- 1-Carboxyvinyl ⇌ Carboxyphosphonopyruvate in the cytoplasm. 1-carboxyvinyl carboxyphosphonate phosphorylmutase, encoded by SVEN_RS22355.
- Carboxyphosphonopyruvate + H+ ⇌ CO2 + 3-(Hydrohydroxyphosphoryl)pyruvate in the cytoplasm. carboxyphosphonopyruvate carboxy-lyase, encoded by SVEN_RS22355.

Caffeine metabolism
- 1,7-Dimethylxanthine ⇌ 5-Acetylamino-6-formylamino-3-methyluracil in the cytoplasm. rxn07730, encoded by SVEN_RS36435 or SVEN_RS11535 or SVEN_RS27220.
- 1,3,7-Trimethyluric + 2 H2O + O2 ⇌ Hydrogen peroxide + CO2 + 3,6,8-Trimethylallantoin in the cytoplasm. R07981, encoded by SVEN_RS30215.

One carbon pool by folate
- H2O + 5,10-Methenyltetrahydrofolate ⇌ H+ + 5-Formyltetrahydrofolate in the cytoplasm. S-Aminomethyldihydrolipoylprotein:(6S)-tetrahydrofolate aminomethyltransferase (ammonia-forming), encoded by SVEN_RS19510.

Benzoate degradation
- cis,cis-muconate + 2 H+ ⇌ O2 + Catechol in the cytoplasm. Catechol:oxygen 1,2-oxidoreductase(decyclizing), encoded by SVEN_RS21230.
- H2O + 5-Oxo-4,5-dihydrofuran-2-acetate ⇌ 3-Oxoadipate + H+ in the cytoplasm. 4-carboxymethylbut-3-en-4-olide enol-lactonohydrolase, encoded by SVEN_RS22475.

Retinol metabolism
- H+ + All-trans-Retinal + NADH ⇌ all-trans-retinol + NAD+ in the cytoplasm. retinol:NAD+ oxidoreductase, encoded by SVEN_RS09820.

Aminobenzoate degradation
- H2O + 4-Nitrophenyl ⇌ Phosphate + H+ + 4-nitrophenolate in the cytoplasm. 4-Nitrophenyl phosphate phosphohydrolase, encoded by SVEN_RS25685 or SVEN_RS36275 or SVEN_RS07875.
- Benzamide + H2O ⇌ benzoate + Ammonium in the cytoplasm. Acylamide aminohydrolase, encoded by SVEN_RS28565.

Various types of N-glycan biosynthesis
- H2O + (Gal)1(GlcNAc)3(LFuc)1(Man)3(Asn)1 ⇌ N-Acetyl-D-glucosamine + (Gal)1(GlcNAc)2(LFuc)1(Man)3(Asn)1 in the cytoplasm. R09323, encoded by SVEN_RS12005.

Zeatin biosynthesis
- Adenine + Reduced + Prenal ⇌ N6-(delta2-Isopentenyl)-adenine + H2O + A in the cytoplasm. N6-dimethylallyladenine:(acceptor) oxidoreductase, encoded by SVEN_RS06915 or SVEN_RS11345 or SVEN_RS27455.
- tRNA + Diphosphate ⇌ tRNA + Dimethylallyl diphosphate in the cytoplasm. delta2-isopentenyl-diphosphate:tRNA isopentenyltransferase, encoded by SVEN_RS27135.

Styrene degradation
- acrylamide + H2O ⇌ Ammonium + acrylate in the cytoplasm. AMID5, encoded by SVEN_RS28565.

Pentose phosphate pathway
- H2O + D-Glucono-1,5-lactone ⇌ D-Gluconate + H+ in the cytoplasm. D-Glucono-1,5-lactone lactonohydrolase, encoded by SVEN_RS32900.

Methane metabolism
- GTP + H+ + (2S)-2-phospholactate ⇌ L-lactyl-2-diphospho-5'-guanosine + Diphosphate in the cytoplasm. GTP:2-phospho-L-lactate guanylyltransferase, encoded by SVEN_RS32255 or SVEN_RS26055.
- (2R)-O-Phospho-3-sulfolactate + H2O ⇌ (2R)-3-Sulfolactate + Phosphate in the cytoplasm. (R)-2-phospho-3-sulfolactate phosphohydrolase, encoded by SVEN_RS12310.

Other types of O-glycan biosynthesis
- omega-Agatoxin + Dolichyl phosphate D-mannose ⇌ Dolichyl + (Man)1(Ser/Thr)1 in the cytoplasm. R07620, encoded by SVEN_RS14720.

Selenocompound metabolism
- 3 NADP+ + 3 H2O + hydrogen selenide ⇌ 3 NADPH + 5 H+ + Selenite in the cytoplasm. Hydrogen selenide:NADP+ oxidoreductase, encoded by SVEN_RS34540 or SVEN_RS02965.
- Methaneselenol + 2 NADP+ + 2 H2O ⇌ Methylselenic + H+ + 2 NADPH in the cytoplasm. methaneselenol:NADP+ oxidoreductase, encoded by SVEN_RS34540 or SVEN_RS02965.

Glycosphingolipid biosynthesis - globo series
- beta-D-Galactosyl-(1->4)-beta-D-glucosyl-(1<->1)-ceramide + D-Galactose ⇌ alpha-D-Galactosyl-(1->4)-beta-D-galactosyl-(1->4)-beta-D-glucosyl-(1<->1)-ceramide + H2O in the cytoplasm. R05961, encoded by SVEN_RS19195 or SVEN_RS06145 or SVEN_RS33465 or SVEN_RS25890.
- Globoside + H2O ⇌ alpha-D-Galactosyl-(1->4)-beta-D-galactosyl-(1->4)-beta-D-glucosyl-(1<->1)-ceramide + N-acetyl-D-galactosamine in the cytoplasm. R05963_c, encoded by SVEN_RS12005.

Sulfur metabolism
- 2 H+ + Aldehyde + Sulfite + FMN + H2O ⇌ Alkanesulfonate + Reduced FMN + O2 in the cytoplasm. alkanesulfonate, reduced-FMN:oxygen oxidoreductase, encoded by SVEN_RS15305 or SVEN_RS03775.
- Sulfite + H+ + isothiocyanic acid ⇌ trioxidosulfanidosulfate(1-) + hydrogen cyanide in the cytoplasm. thiosulfate:cyanide sulfurtranserase, encoded by SVEN_RS19460.

Caprolactam degradation
- H2O + epsilon-Caprolactone ⇌ H+ + 6-Hydroxyhexanoic in the cytoplasm. epsilon-Caprolactone lactonohydrolase, encoded by SVEN_RS32900.

Glycosphingolipid biosynthesis - ganglio series
- H2O + D-Galactosyl-N-acetyl-D-galactosaminyl-(N-acetylneuraminyl)-D-galactosyl-D-glucosylceramide ⇌ N-Acetyl-D-galactosaminyl-(N-acetylneuraminyl)-D-galactosyl-D-glucosylceramide + D-Galactose in the cytoplasm. D-Galactosyl-N-acetyl-D-galactosaminyl-(N-acetylneuraminyl)-D-, encoded by SVEN_RS32735.
- N-Acetyl-D-galactosaminyl-(N-acetylneuraminyl)-D-galactosyl-D-glucosylceramide + H2O ⇌ N-acetyl-D-galactosamine + GM3 in the cytoplasm. N-Acetyl-D-galactosaminyl-(N-acetylneuraminyl)-D-galactosyl-D-, encoded by SVEN_RS12005.

Peptidoglycan biosynthesis
- UDP + H+ + undecaprenyldiphosphonato-N-acetyl-(N-acetylglucosaminyl)muramoyl-L-alanyl-gamma-D-glutamyl-L-lysyl-D-alanyl-D-alanine ⇌ undecaprenyldiphosphonato-N-acetylmuramoyl-L-alanyl-D-gamma-glutamyl-L-lysyl-D-alanyl-D-alanine + UDP-N-acetyl-D-glucosamine in the cytoplasm. UDP-N-acetyl-D-glucosamine:N-acetyl-alpha-D-muramyl(oyl-L-Ala-gamma-D-Glu-L-Lys-D-Ala-D-Ala)-diphosphoundecaprenol 4-beta-N-acetylglucosaminlytransferase, encoded by SVEN_RS00895.
- di-trans,poly-cis-Undecaprenyl ⇌ [GlcNAc-(1->4)-Mur2Ac(oyl-L-Ala-g-D-Glu-A2pm-D-Ala-D-Ala)]n-diphosphoundecaprenol + Undecaprenyl-diphospho-N-acetylmuramoyl-(N-acetylglucosamine)-L-ala-D-glu-meso-2,6-diaminopimeloyl-D-ala-D-ala in the cytoplasm. [poly-N-acetyl-D-glucosaminyl-(1->4)-(N-acetyl-D-muramoylpentapeptide)]-diphosphoundecaprenol:[N-acetyl-D-glucosaminyl-(1->4)-N-acetyl-D-muramoylpentapeptide]-diphosphoundecaprenol polysaccharidetransferase;, encoded by SVEN_RS23360.

Aminoacyl-tRNA biosynthesis
- ATP + L-Aspartyl-tRNA(Asn) + L-Glutamine + H2O ⇌ L-Glutamate + Asn-tRNA(Asn) + 2 H+ + Phosphate + ADP in the cytoplasm. Asp-tRNA(Asn):L-glutamine amido-ligase (ADP-forming), encoded by SVEN_RS25630 or SVEN_RS25625 or SVEN_RS25640.

Linoleic acid metabolism
- phosphatidylcholine + H2O ⇌ 1-Acyl-sn-glycero-3-phosphocholine + linoleate in the cytoplasm. phosphatidylcholine 2-acylhydrolase, encoded by SVEN_RS05130 or SVEN_RS31995 or SVEN_RS14460 or SVEN_RS04870 or SVEN_RS00365 or SVEN_RS32785 or SVEN_RS04125 or SVEN_RS13990 or SVEN_RS10865 or SVEN_RS20630 or SVEN_RS32725.
- A + gamma-linolenate + 2 H2O ⇌ linoleate + Reduced + O2 in the cytoplasm. Linoleoyl-CoA,hydrogen-donor:oxygen oxidoreductase, encoded by SVEN_RS35940.

Toluene degradation
- 3-Methyl-cis,cis-hexadienedioate + 2 H+ ⇌ O2 + 4-methylcatechol in the cytoplasm. 4-Methylcatechol:oxygen 1,2-oxidoreductase(decyclizing), encoded by SVEN_RS21230.

Sesquiterpenoid and triterpenoid biosynthesis
- squalene ⇌ Diploptene in the cytoplasm. squalene mutase (cyclizing), encoded by SVEN_RS31960.

Phenylalanine, tyrosine and tryptophan biosynthesis
- L-Arogenate + H+ ⇌ L-Phenylalanine + H2O + CO2 in the cytoplasm. L-arogenate hydro-lyase (decarboxylating; L-phenylalanine-forming), encoded by SVEN_RS34880.

Primary bile acid biosynthesis
- (25R)-3alpha,7alpha-Dihydroxy-5beta-cholestanoyl-CoA ⇌ (25S)-3alpha,7alpha-Dihydroxy-5beta-cholestanoyl-CoA in the cytoplasm. 3alpha,7alpha-dihydroxy-5beta-cholestanoyl-CoA 25-epimerase, encoded by SVEN_RS27095 or SVEN_RS31760.
- (25R)-3alpha,7alpha,12alpha-Trihydroxy-5beta-cholestan-26-oyl-CoA ⇌ (25S)-3alpha,7alpha,12alpha-Trihydroxy-5beta-cholestan-26-oyl-CoA in the cytoplasm. 3alpha,7alpha,12alpha-trihydroxy-5beta-cholestan-26-oyl-CoA 25-epimerase, encoded by SVEN_RS27095 or SVEN_RS31760.

Terpenoid backbone biosynthesis
- 3 NADPH + Geranylgeranyl diphosphate + 3 H+ ⇌ 3 NADP+ + Phytyl in the cytoplasm. geranylgeranyl reductase, encoded by SVEN_RS03415 or SVEN_RS21130.

Nitrotoluene degradation
- Acetyl-CoA + 2,4-Diamino-6-nitrotoluene ⇌ CoA + 4-Acetamido-2-amino-6-nitrotoluene in the cytoplasm. acetyl-CoA:2,4-diamino-6-nitrotoluene N-acetyltransferase, encoded by SVEN_RS36435 or SVEN_RS11535 or SVEN_RS27220.

Riboflavin metabolism
- 2 Quinone + 2 H2O ⇌ O2 + 2 hydroquinone in the cytoplasm. Hydroquinone:oxygen oxidoreductase, encoded by SVEN_RS33880.

Ethylbenzene degradation
- Benzoyl + CoA ⇌ S-Benzoate + Acetyl-CoA in the cytoplasm. rxn03796, encoded by SVEN_RS09860.

Isoquinoline alkaloid biosynthesis
- NAD+ + H2O + dopamine ⇌ NADH + H+ + O2 + tyramine in the cytoplasm. Monophenol,L-dopa:oxygen oxidoreductase, encoded by SVEN_RS33880.